Metabolic pathways - Bacillus velezensis FZB42 (part 2 of 7)
KEGG pathway bay01100
Organism: Bacillus velezensis FZB42 (Prokaryotes > Bacteria > Bacilli > Bacillus)
Genes are placed on KEGG's reference pathway by orthology. The organism may not use every step.

Histidine biosynthesis, PRPP => histidine (module M00026, complete in this genome):
Step 5: N-(5'-Phospho-D-1'-ribulosylformimino)-5-amino-1-(5''-phospho-D-ribosyl)-4-imidazolecarboxamide <=> D-erythro-1-(Imidazol-4-yl)glycerol 3-phosphate. N-(5'-Phospho-D-1'-ribulosylformimino)-5-amino-1-(5''-phospho-D-ribosyl)-4-imidazolecarboxamide + L-Glutamine <=> D-erythro-1-(Imidazol-4-yl)glycerol 3-phosphate + 1-(5'-Phosphoribosyl)-5-amino-4-imidazolecarboxamide + L-Glutamate (R04558, EC 4.3.2.10). Catalysed by imidazole glycerol-phosphate synthase subunit HisF: hisF (RBAM_032080); imidazole glycerol-phosphate synthase subunit HisH: hisH (RBAM_032100).
Step 6: D-erythro-1-(Imidazol-4-yl)glycerol 3-phosphate <=> 3-(Imidazol-4-yl)-2-oxopropyl phosphate. D-erythro-1-(Imidazol-4-yl)glycerol 3-phosphate <=> 3-(Imidazol-4-yl)-2-oxopropyl phosphate + H2O (R03457, EC 4.2.1.19). Catalysed by imidazoleglycerol-phosphate dehydratase: hisB (RBAM_032110).
Step 7: 3-(Imidazol-4-yl)-2-oxopropyl phosphate <=> L-Histidinol phosphate. L-Histidinol phosphate + 2-Oxoglutarate <=> 3-(Imidazol-4-yl)-2-oxopropyl phosphate + L-Glutamate (R03243, EC 2.6.1.9). Catalysed by histidinol-phosphate aminotransferase: RBAM_020780.
Step 8: L-Histidinol phosphate <=> L-Histidinol. L-Histidinol phosphate + H2O <=> L-Histidinol + Orthophosphate (R03013, EC 3.1.3.15). Catalysed by histidinol-phosphatase (PHP family): hisJ (RBAM_026550).
Step 9: L-Histidinol <=> L-Histidinal. L-Histidinol + NAD+ <=> L-Histidinal + NADH + H+ (R03012, EC 1.1.1.23). Catalysed by histidinol dehydrogenase: hisD (RBAM_032120).
Step 10: L-Histidinal <=> L-Histidine. L-Histidinal + H2O + NAD+ <=> L-Histidine + NADH + H+ (R01163, EC 1.1.1.23). Catalysed by histidinol dehydrogenase: hisD.

Lysine biosynthesis, acetyl-DAP pathway, aspartate => lysine (module M00525, complete in this genome):
Step 1: L-Aspartate <=> 4-Phospho-L-aspartate. ATP + L-Aspartate <=> ADP + 4-Phospho-L-aspartate (R00480, EC 2.7.2.4). Catalysed by aspartate kinase: RBAM_004040, dapG (RBAM_016600), RBAM_025540.
Step 2: 4-Phospho-L-aspartate <=> L-Aspartate 4-semialdehyde. L-Aspartate 4-semialdehyde + Orthophosphate + NADP+ <=> 4-Phospho-L-aspartate + NADPH + H+ (R02291, EC 1.2.1.11). Catalysed by aspartate-semialdehyde dehydrogenase: asd (RBAM_016590).
Step 3: L-Aspartate 4-semialdehyde <=> (2S,4S)-4-Hydroxy-2,3,4,5-tetrahydrodipicolinate. L-Aspartate 4-semialdehyde + Pyruvate <=> (2S,4S)-4-Hydroxy-2,3,4,5-tetrahydrodipicolinate + H2O (R10147, EC 4.3.3.7). Catalysed by 4-hydroxy-tetrahydrodipicolinate synthase: RBAM_005640, dapA (RBAM_016610).
Step 4: (2S,4S)-4-Hydroxy-2,3,4,5-tetrahydrodipicolinate <=> 2,3,4,5-Tetrahydrodipicolinate. 2,3,4,5-Tetrahydrodipicolinate + NAD+ + H2O <=> (2S,4S)-4-Hydroxy-2,3,4,5-tetrahydrodipicolinate + NADH + H+ (R04198, EC 1.17.1.8). Catalysed by 4-hydroxy-tetrahydrodipicolinate reductase: RBAM_020640. Alternatively: 2,3,4,5-Tetrahydrodipicolinate + NADP+ + H2O <=> (2S,4S)-4-Hydroxy-2,3,4,5-tetrahydrodipicolinate + NADPH + H+ (R04199, EC 1.17.1.8). Catalysed by 4-hydroxy-tetrahydrodipicolinate reductase: RBAM_020640.
Step 5: 2,3,4,5-Tetrahydrodipicolinate <=> N-Acetyl-L-2-amino-6-oxopimelate. 2,3,4,5-Tetrahydrodipicolinate + Acetyl-CoA + H2O <=> N-Acetyl-L-2-amino-6-oxopimelate + CoA (R04364, EC 2.3.1.89). Catalysed by tetrahydrodipicolinate N-acetyltransferase: dapD (RBAM_013950).
Step 6: N-Acetyl-L-2-amino-6-oxopimelate <=> N6-Acetyl-LL-2,6-diaminoheptanedioate. N6-Acetyl-LL-2,6-diaminoheptanedioate + 2-Oxoglutarate <=> N-Acetyl-L-2-amino-6-oxopimelate + L-Glutamate (R04467, EC 2.6.1.-). Catalysed by aminotransferase: RBAM_013780.
Step 7: N6-Acetyl-LL-2,6-diaminoheptanedioate <=> LL-2,6-Diaminoheptanedioate. N6-Acetyl-LL-2,6-diaminoheptanedioate + H2O <=> Acetate + LL-2,6-Diaminoheptanedioate (R02733, EC 3.5.1.47). Catalysed by N-acetyldiaminopimelate deacetylase: RBAM_013960.
Step 8: LL-2,6-Diaminoheptanedioate <=> meso-2,6-Diaminoheptanedioate (R02735, EC 5.1.1.7). Catalysed by diaminopimelate epimerase: RBAM_029280.
Step 9: meso-2,6-Diaminoheptanedioate <=> L-Lysine. meso-2,6-Diaminoheptanedioate <=> L-Lysine + CO2 (R00451, EC 4.1.1.20). Catalysed by diaminopimelate decarboxylase: lysA (RBAM_021480).

Methionine biosynthesis, aspartate => homoserine => methionine (module M00017, complete in this genome):
Step 1: L-Aspartate <=> 4-Phospho-L-aspartate. Reaction R00480 (RBAM_004040, dapG, RBAM_025540), as in step 1 of module M00525.
Step 2: 4-Phospho-L-aspartate <=> L-Aspartate 4-semialdehyde. Reaction R02291 (asd), as in step 2 of module M00525.
Step 3: L-Aspartate 4-semialdehyde <=> L-Homoserine. L-Homoserine + NAD+ <=> L-Aspartate 4-semialdehyde + NADH + H+ (R01773, EC 1.1.1.3). Catalysed by homoserine dehydrogenase: RBAM_029370. Alternatively: L-Homoserine + NADP+ <=> L-Aspartate 4-semialdehyde + NADPH + H+ (R01775, EC 1.1.1.3). Catalysed by homoserine dehydrogenase: RBAM_029370.
Step 4: L-Homoserine <=> O-Succinyl-L-homoserine. Succinyl-CoA + L-Homoserine <=> CoA + O-Succinyl-L-homoserine (R01777, EC 2.3.1.46). Catalysed by homoserine O-succinyltransferase/O-acetyltransferase: metA (RBAM_020050).
Step 5: O-Succinyl-L-homoserine <=> L-Cystathionine. O-Succinyl-L-homoserine + L-Cysteine <=> L-Cystathionine + Succinate (R03260, EC 2.5.1.48). Catalysed by cystathionine gamma-synthase: RBAM_011930.
Step 6: From the product of step 3: L-Homoserine <=> O-Phospho-L-homoserine. ATP + L-Homoserine <=> ADP + O-Phospho-L-homoserine (R01771, EC 2.7.1.39). Catalysed by homoserine kinase: RBAM_029350.
Step 7: O-Phospho-L-homoserine <=> L-Cystathionine. Reaction R13363. No gene is listed for this step.
Step 8: L-Cystathionine <=> L-Homocysteine. L-Cystathionine + H2O <=> L-Homocysteine + Ammonia + Pyruvate (R01286, EC 4.4.1.13). Catalysed by cysteine-S-conjugate beta-lyase: metC (RBAM_011940); cysteine-S-conjugate beta-lyase: RBAM_028540.
Step 9: L-Homocysteine <=> L-Methionine. 5-Methyltetrahydrofolate + L-Homocysteine <=> Tetrahydrofolate + L-Methionine (R00946, EC 2.1.1.13). Catalysed by methionine synthase / methylenetetrahydrofolate reductase (NADH): RBAM_011020. Alternatively: 5-Methyltetrahydropteroyltri-L-glutamate + L-Homocysteine <=> Tetrahydropteroyltri-L-glutamate + L-Methionine (R04405, EC 2.1.1.14). Catalysed by 5-methyltetrahydropteroyltriglutamate--homocysteine methyltransferase: metE (RBAM_013040).

Riboflavin biosynthesis, plants and bacteria, GTP => riboflavin/FMN/FAD (module M00125, complete in this genome):
Step 1: GTP <=> 2,5-Diamino-6-(5-phospho-D-ribosylamino)pyrimidin-4(3H)-one. GTP + 4 H2O <=> Formate + 2,5-Diamino-6-(5-phospho-D-ribosylamino)pyrimidin-4(3H)-one + 2 Orthophosphate (R00425, EC 3.5.4.25). Catalysed by 3,4-dihydroxy 2-butanone 4-phosphate synthase / GTP cyclohydrolase II: RBAM_021400.
Step 2: 2,5-Diamino-6-(5-phospho-D-ribosylamino)pyrimidin-4(3H)-one <=> 5-Amino-6-(5'-phosphoribosylamino)uracil. 2,5-Diamino-6-(5-phospho-D-ribosylamino)pyrimidin-4(3H)-one + H2O <=> 5-Amino-6-(5'-phosphoribosylamino)uracil + Ammonia (R03459, EC 3.5.4.26). Catalysed by diaminohydroxyphosphoribosylaminopyrimidine deaminase / 5-amino-6-(5-phosphoribosylamino)uracil reductase: ribD (RBAM_021420).
Step 3: 5-Amino-6-(5'-phosphoribosylamino)uracil <=> 5-Amino-6-(5'-phospho-D-ribitylamino)uracil. 5-Amino-6-(5'-phospho-D-ribitylamino)uracil + NADP+ <=> 5-Amino-6-(5'-phosphoribosylamino)uracil + NADPH + H+ (R03458, EC 1.1.1.193). Catalysed by diaminohydroxyphosphoribosylaminopyrimidine deaminase / 5-amino-6-(5-phosphoribosylamino)uracil reductase: ribD.
Step 4: 5-Amino-6-(5'-phospho-D-ribitylamino)uracil <=> 5-Amino-6-(1-D-ribitylamino)uracil. 5-Amino-6-(5'-phospho-D-ribitylamino)uracil + H2O <=> 5-Amino-6-(1-D-ribitylamino)uracil + Orthophosphate (R07280, EC 3.1.3.104). Catalysed by 5-amino-6-(5-phospho-D-ribitylamino)uracil phosphatase: RBAM_004270, RBAM_011130, RBAM_032980.
Step 5: New starting compound: D-Ribulose 5-phosphate <=> L-3,4-Dihydroxybutan-2-one 4-phosphate. D-Ribulose 5-phosphate <=> L-3,4-Dihydroxybutan-2-one 4-phosphate + Formate (R07281, EC 4.1.99.12). Catalysed by 3,4-dihydroxy 2-butanone 4-phosphate synthase / GTP cyclohydrolase II: RBAM_021400.
Step 6: 5-Amino-6-(1-D-ribitylamino)uracil + L-3,4-Dihydroxybutan-2-one 4-phosphate <=> 6,7-Dimethyl-8-(D-ribityl)lumazine. 5-Amino-6-(1-D-ribitylamino)uracil + L-3,4-Dihydroxybutan-2-one 4-phosphate <=> 6,7-Dimethyl-8-(D-ribityl)lumazine + 2 H2O + Orthophosphate (R04457, EC 2.5.1.78). Catalysed by 6,7-dimethyl-8-ribityllumazine synthase: RBAM_021390.
Step 7: 6,7-Dimethyl-8-(D-ribityl)lumazine <=> Riboflavin. 2 6,7-Dimethyl-8-(D-ribityl)lumazine <=> Riboflavin + 5-Amino-6-(1-D-ribitylamino)uracil (R00066, EC 2.5.1.9). Catalysed by riboflavin synthase: ribE (RBAM_021410).
Step 8: Riboflavin <=> FMN. ATP + Riboflavin <=> ADP + FMN (R00549, EC 2.7.1.26). Catalysed by riboflavin kinase / FMN adenylyltransferase: ribF (RBAM_016510).
Step 9: FMN <=> FAD. ATP + FMN <=> Diphosphate + FAD (R00161, EC 2.7.7.2). Catalysed by riboflavin kinase / FMN adenylyltransferase: ribF.

Gluconeogenesis, oxaloacetate => fructose-6P (module M00003, complete in this genome):
Step 1: Oxaloacetate <=> Phosphoenolpyruvate. ATP + Oxaloacetate <=> ADP + Phosphoenolpyruvate + CO2 (R00341, EC 4.1.1.49). Catalysed by phosphoenolpyruvate carboxykinase (ATP): pckA (RBAM_027580).
Step 2: Phosphoenolpyruvate <=> 2-Phospho-D-glycerate. Reaction R00658 (eno), as in step 9 of module M00001.
Step 3: 2-Phospho-D-glycerate <=> 3-Phospho-D-glycerate. Reaction R01518 (gpmI), as in step 8 of module M00001.
Step 4: 3-Phospho-D-glycerate <=> 3-Phospho-D-glyceroyl phosphate. Reaction R01512 (RBAM_031290), as in step 7 of module M00001.
Step 5: 3-Phospho-D-glyceroyl phosphate <=> D-Glyceraldehyde 3-phosphate. Reaction R01061 (gap, RBAM_026060), as in step 6 of module M00001. Alternatively: Reaction R01063 (RBAM_026060), as in step 6 of module M00001.
Step 6: D-Glyceraldehyde 3-phosphate <=> Glycerone phosphate. Reaction R01015 (RBAM_031280), as in step 5 of module M00001.
Step 7: Glycerone phosphate + D-Glyceraldehyde 3-phosphate <=> D-Fructose 1,6-bisphosphate. Reaction R01068 (RBAM_034280), as in step 4 of module M00001.
Step 8: D-Fructose 1,6-bisphosphate <=> D-Fructose 6-phosphate. D-Fructose 1,6-bisphosphate + H2O <=> D-Fructose 6-phosphate + Orthophosphate (R00762, EC 3.1.3.11). Catalysed by fructose-1,6-bisphosphatase II: glpX (RBAM_034250); fructose-1,6-bisphosphatase III: RBAM_037000.

Menaquinone biosynthesis, chorismate (+ polyprenyl-PP) => menaquinol (module M00116, complete in this genome):
Step 1: Chorismate <=> Isochorismate (R01717, EC 5.4.4.2). Catalysed by isochorismate synthase: dhbC (RBAM_029040); menaquinone-specific isochorismate synthase: RBAM_027810.
Step 2: Isochorismate <=> 2-Succinyl-5-enolpyruvyl-6-hydroxy-3-cyclohexene-1-carboxylate. Isochorismate + 2-Oxoglutarate <=> 2-Succinyl-5-enolpyruvyl-6-hydroxy-3-cyclohexene-1-carboxylate + CO2 (R08165, EC 2.2.1.9). Catalysed by 2-succinyl-5-enolpyruvyl-6-hydroxy-3-cyclohexene-1-carboxylate synthase: menD (RBAM_027800).
Step 3: 2-Succinyl-5-enolpyruvyl-6-hydroxy-3-cyclohexene-1-carboxylate <=> (1R,6R)-6-Hydroxy-2-succinylcyclohexa-2,4-diene-1-carboxylate. 2-Succinyl-5-enolpyruvyl-6-hydroxy-3-cyclohexene-1-carboxylate <=> (1R,6R)-6-Hydroxy-2-succinylcyclohexa-2,4-diene-1-carboxylate + Pyruvate (R08166, EC 4.2.99.20). Catalysed by 2-succinyl-6-hydroxy-2,4-cyclohexadiene-1-carboxylate synthase: menH (RBAM_027790).
Step 4: (1R,6R)-6-Hydroxy-2-succinylcyclohexa-2,4-diene-1-carboxylate <=> 2-Succinylbenzoate. 2-Succinylbenzoate + H2O <=> (1R,6R)-6-Hydroxy-2-succinylcyclohexa-2,4-diene-1-carboxylate (R04031, EC 4.2.1.113). Catalysed by o-succinylbenzoate synthase: menC (RBAM_027760).
Step 5: 2-Succinylbenzoate <=> 2-Succinylbenzoyl-CoA. ATP + 2-Succinylbenzoate + CoA <=> AMP + Diphosphate + 2-Succinylbenzoyl-CoA (R04030, EC 6.2.1.26). Catalysed by o-succinylbenzoate---CoA ligase: menE (RBAM_027770).
Step 6: 2-Succinylbenzoyl-CoA <=> 1,4-Dihydroxy-2-naphthoyl-CoA. 2-Succinylbenzoyl-CoA <=> 1,4-Dihydroxy-2-naphthoyl-CoA + H2O (R07263, EC 4.1.3.36). Catalysed by naphthoate synthase: menB (RBAM_027780).
Step 7: 1,4-Dihydroxy-2-naphthoyl-CoA <=> 1,4-Dihydroxy-2-naphthoate. 1,4-Dihydroxy-2-naphthoyl-CoA + H2O <=> 1,4-Dihydroxy-2-naphthoate + CoA (R07262, EC 3.1.2.28). Catalysed by 1,4-dihydroxy-2-naphthoyl-CoA hydrolase: RBAM_028750.
Step 8: 1,4-Dihydroxy-2-naphthoate + all-trans-Polyprenyl diphosphate <=> Demethylmenaquinol. all-trans-Polyprenyl diphosphate + 1,4-Dihydroxy-2-naphthoate <=> Demethylmenaquinol + Diphosphate + CO2 (R10757, EC 2.5.1.74). Catalysed by 1,4-dihydroxy-2-naphthoate polyprenyltransferase: RBAM_035690.
Step 9: Demethylmenaquinol <=> Menaquinol. Demethylmenaquinol + S-Adenosyl-L-methionine <=> Menaquinol + S-Adenosyl-L-homocysteine (R09736, EC 2.1.1.163). Catalysed by demethylmenaquinone methyltransferase / 2-methoxy-6-polyprenyl-1,4-benzoquinol methylase: menG (RBAM_020910).

C5 isoprenoid biosynthesis, non-mevalonate pathway (module M00096, complete in this genome):
Step 1: D-Glyceraldehyde 3-phosphate + Pyruvate <=> 1-Deoxy-D-xylulose 5-phosphate. Pyruvate + D-Glyceraldehyde 3-phosphate <=> 1-Deoxy-D-xylulose 5-phosphate + CO2 (R05636, EC 2.2.1.7). Catalysed by 1-deoxy-D-xylulose-5-phosphate synthase: RBAM_022600.
Step 2: 1-Deoxy-D-xylulose 5-phosphate <=> 2-C-Methyl-D-erythritol 4-phosphate. 2-C-Methyl-D-erythritol 4-phosphate + NADP+ <=> 1-Deoxy-D-xylulose 5-phosphate + NADPH + H+ (R05688, EC 1.1.1.267). Catalysed by 1-deoxy-D-xylulose-5-phosphate reductoisomerase: RBAM_016390.
Step 3: 2-C-Methyl-D-erythritol 4-phosphate <=> 4-(Cytidine 5'-diphospho)-2-C-methyl-D-erythritol. 2-C-Methyl-D-erythritol 4-phosphate + CTP <=> 4-(Cytidine 5'-diphospho)-2-C-methyl-D-erythritol + Diphosphate (R05633, EC 2.7.7.60). Catalysed by 2-C-methyl-D-erythritol 4-phosphate cytidylyltransferase: RBAM_001150.
Step 4: 4-(Cytidine 5'-diphospho)-2-C-methyl-D-erythritol <=> 2-Phospho-4-(cytidine 5'-diphospho)-2-C-methyl-D-erythritol. 4-(Cytidine 5'-diphospho)-2-C-methyl-D-erythritol + ATP <=> 2-Phospho-4-(cytidine 5'-diphospho)-2-C-methyl-D-erythritol + ADP (R05634, EC 2.7.1.148). Catalysed by 4-diphosphocytidyl-2-C-methyl-D-erythritol kinase: RBAM_000550.
Step 5: 2-Phospho-4-(cytidine 5'-diphospho)-2-C-methyl-D-erythritol <=> 2-C-Methyl-D-erythritol 2,4-cyclodiphosphate. 2-Phospho-4-(cytidine 5'-diphospho)-2-C-methyl-D-erythritol <=> 2-C-Methyl-D-erythritol 2,4-cyclodiphosphate + CMP (R05637, EC 4.6.1.12). Catalysed by 2-C-methyl-D-erythritol 2,4-cyclodiphosphate synthase: RBAM_001160.
Step 6: 2-C-Methyl-D-erythritol 2,4-cyclodiphosphate <=> 1-Hydroxy-2-methyl-2-butenyl 4-diphosphate. 2-C-Methyl-D-erythritol 2,4-cyclodiphosphate + 2 Reduced ferredoxin <=> 1-Hydroxy-2-methyl-2-butenyl 4-diphosphate + H2O + 2 Oxidized ferredoxin (R08689, EC 1.17.7.1). Catalysed by (E)-4-hydroxy-3-methylbut-2-enyl-diphosphate synthase: ispG (RBAM_023380). Alternatively: 1-Hydroxy-2-methyl-2-butenyl 4-diphosphate + H2O + Oxidized flavodoxin <=> 2-C-Methyl-D-erythritol 2,4-cyclodiphosphate + Reduced flavodoxin (R10859, EC 1.17.7.3). Catalysed by (E)-4-hydroxy-3-methylbut-2-enyl-diphosphate synthase: ispG.
Step 7: 1-Hydroxy-2-methyl-2-butenyl 4-diphosphate <=> Isopentenyl diphosphate. 1-Hydroxy-2-methyl-2-butenyl 4-diphosphate + 2 Reduced ferredoxin + 2 H+ <=> Isopentenyl diphosphate + 2 Oxidized ferredoxin + H2O (R05884, EC 1.17.7.4). Catalysed by 4-hydroxy-3-methylbut-2-en-1-yl diphosphate reductase: RBAM_023470.
Step 8: Isopentenyl diphosphate <=> Dimethylallyl diphosphate (R01123, EC 5.3.3.2). Catalysed by isopentenyl-diphosphate Delta-isomerase: RBAM_021020.

Heme biosynthesis, bacteria, glutamyl-tRNA => coproporphyrin III => heme (module M00926, complete in this genome):
Step 1: L-Glutamyl-tRNA(Glu) <=> (S)-4-Amino-5-oxopentanoate. L-Glutamyl-tRNA(Glu) + NADPH + H+ <=> (S)-4-Amino-5-oxopentanoate + tRNA(Glu) + NADP+ (R04109, EC 1.2.1.70). Catalysed by glutamyl-tRNA reductase: RBAM_025230.
Step 2: (S)-4-Amino-5-oxopentanoate <=> 5-Aminolevulinate. 5-Aminolevulinate <=> (S)-4-Amino-5-oxopentanoate (R02272, EC 5.4.3.8). Catalysed by glutamate-1-semialdehyde 2,1-aminomutase: RBAM_008800, RBAM_025180.
Step 3: 5-Aminolevulinate <=> Porphobilinogen. 2 5-Aminolevulinate <=> Porphobilinogen + 2 H2O (R00036, EC 4.2.1.24). Catalysed by porphobilinogen synthase: hemB (RBAM_025190).
Step 4: Porphobilinogen <=> Hydroxymethylbilane. 4 Porphobilinogen + H2O <=> Hydroxymethylbilane + 4 Ammonia (R00084, EC 2.5.1.61). Catalysed by hydroxymethylbilane synthase: hemC (RBAM_025210).
Step 5: Hydroxymethylbilane <=> Uroporphyrinogen III. Hydroxymethylbilane <=> Uroporphyrinogen III + H2O (R03165, EC 4.2.1.75). Catalysed by uroporphyrinogen-III synthase: RBAM_012310, RBAM_025200; uroporphyrinogen III methyltransferase / synthase: cobA (RBAM_003490).
Step 6: Uroporphyrinogen III <=> Coproporphyrinogen III. Uroporphyrinogen III <=> Coproporphyrinogen III + 4 CO2 (R03197, EC 4.1.1.37). Catalysed by uroporphyrinogen decarboxylase: hemE (RBAM_010350).
Step 7: Coproporphyrinogen III <=> Coproporphyrin III. Coproporphyrinogen III + 3 Oxygen <=> Coproporphyrin III + 3 Hydrogen peroxide (R04178, EC 1.3.3.15). Catalysed by protoporphyrinogen/coproporphyrinogen III oxidase: hemY (RBAM_010370).
Step 8: Coproporphyrin III <=> Fe-coproporphyrin III. Fe-coproporphyrin III + 2 H+ <=> Coproporphyrin III + Fe2+ (R11329, EC 4.99.1.9). Catalysed by protoporphyrin/coproporphyrin ferrochelatase: hemH (RBAM_010360).
Step 9: Fe-coproporphyrin III <=> Heme. Fe-coproporphyrin III + 2 Hydrogen peroxide <=> Heme + 2 CO2 + 4 H2O (R11522, EC 1.3.98.5). Catalysed by hydrogen peroxide-dependent heme synthase: RBAM_034860.

Thiamine biosynthesis, prokaryotes, AIR (+ DXP/glycine) => TMP/TPP (module M00895, complete in this genome):
Step 1: Sulfur-carrier protein <=> Adenylyl-[sulfur-carrier protein]. Sulfur-carrier protein + ATP <=> Adenylyl-[sulfur-carrier protein] + Diphosphate (R07459, EC 2.7.7.73). Catalysed by sulfur carrier protein ThiS adenylyltransferase: RBAM_011710.
Step 2: Adenylyl-[sulfur-carrier protein] <=> Thiocarboxy-[sulfur-carrier protein]. [Enzyme]-S-sulfanylcysteine + Adenylyl-[sulfur-carrier protein] + Reduced acceptor <=> AMP + Thiocarboxy-[sulfur-carrier protein] + [Enzyme]-cysteine + Acceptor (R07461, EC 2.8.1.4). Catalysed by tRNA uracil 4-sulfurtransferase: thiI (RBAM_026510).
Step 3: New starting compound: Glycine <=> Iminoglycine. Glycine + Oxygen <=> Iminoglycine + Hydrogen peroxide (R07463, EC 1.4.3.19). Catalysed by glycine oxidase: thiO (RBAM_011680).
Step 4: 1-Deoxy-D-xylulose 5-phosphate + Iminoglycine + Thiocarboxy-[sulfur-carrier protein] <=> 2-[(2R,5Z)-2-Carboxy-4-methylthiazol-5(2H)-ylidene]ethyl phosphate. 1-Deoxy-D-xylulose 5-phosphate + Iminoglycine + Thiocarboxy-[sulfur-carrier protein] <=> 2-[(2R,5Z)-2-Carboxy-4-methylthiazol-5(2H)-ylidene]ethyl phosphate + Sulfur-carrier protein + 2 H2O (R10247, EC 2.8.1.10). Catalysed by thiazole synthase: thiG (RBAM_011700).
Step 5: 2-[(2R,5Z)-2-Carboxy-4-methylthiazol-5(2H)-ylidene]ethyl phosphate <=> 2-(2-Carboxy-4-methylthiazol-5-yl)ethyl phosphate (R09977, EC 5.3.99.10). Catalysed by thiazole tautomerase (transcriptional regulator TenI): tenI (RBAM_011670).
Step 6: New starting compound: Aminoimidazole ribotide <=> 4-Amino-2-methyl-5-(phosphooxymethyl)pyrimidine. Aminoimidazole ribotide + S-Adenosyl-L-methionine <=> 4-Amino-2-methyl-5-(phosphooxymethyl)pyrimidine + 5'-Deoxyadenosine + L-Methionine + Formate + CO (R03472, EC 4.1.99.17). Catalysed by phosphomethylpyrimidine synthase: thiC (RBAM_009060).
Step 7: 4-Amino-2-methyl-5-(phosphooxymethyl)pyrimidine <=> 4-Amino-5-hydroxymethyl-2-methylpyrimidine diphosphate. ATP + 4-Amino-2-methyl-5-(phosphooxymethyl)pyrimidine <=> ADP + 4-Amino-5-hydroxymethyl-2-methylpyrimidine diphosphate (R04509, EC 2.7.4.7). Catalysed by hydroxymethylpyrimidine/phosphomethylpyrimidine kinase: thiD (RBAM_005710), thiD (RBAM_011720).
Step 8: 4-Amino-5-hydroxymethyl-2-methylpyrimidine diphosphate + 2-(2-Carboxy-4-methylthiazol-5-yl)ethyl phosphate <=> Thiamin monophosphate. 4-Amino-5-hydroxymethyl-2-methylpyrimidine diphosphate + 2-(2-Carboxy-4-methylthiazol-5-yl)ethyl phosphate <=> Thiamin monophosphate + Diphosphate + CO2 (R10712, EC 2.5.1.3). Catalysed by thiamine-phosphate pyrophosphorylase: RBAM_035550.
Step 9: Thiamin monophosphate <=> Thiamin diphosphate. ATP + Thiamin monophosphate <=> ADP + Thiamin diphosphate (R00617, EC 2.7.4.16). Catalysed by thiamine-monophosphate kinase: RBAM_006350.

Deoxyribonucleotide biosynthesis, ADP/GDP/CDP/UDP => dATP/dGTP/dCTP/dUTP (module M00053, complete in this genome):
Step 1: ADP <=> dADP. dADP + Thioredoxin disulfide + H2O <=> Thioredoxin + ADP (R02017, EC 1.17.4.1). Catalysed by ribonucleoside-diphosphate reductase alpha chain: nrdE (RBAM_017180); ribonucleoside-diphosphate reductase beta chain: nrdF (RBAM_017190).
Step 2: dADP <=> dATP. ATP + dADP <=> ADP + dATP (R01137, EC 2.7.4.6). Catalysed by nucleoside-diphosphate kinase: RBAM_020890.
Step 3: New starting compound: GDP <=> dGDP. dGDP + Thioredoxin disulfide + H2O <=> GDP + Thioredoxin (R02019, EC 1.17.4.1). Catalysed by ribonucleoside-diphosphate reductase alpha chain: nrdE; ribonucleoside-diphosphate reductase beta chain: nrdF.
Step 4: dGDP <=> dGTP. ATP + dGDP <=> ADP + dGTP (R01857, EC 2.7.4.6). Catalysed by nucleoside-diphosphate kinase: RBAM_020890.
Step 5: New starting compound: CDP <=> dCDP. dCDP + Thioredoxin disulfide + H2O <=> Thioredoxin + CDP (R02024, EC 1.17.4.1). Catalysed by ribonucleoside-diphosphate reductase alpha chain: nrdE; ribonucleoside-diphosphate reductase beta chain: nrdF.
Step 6: dCDP <=> dCTP. ATP + dCDP <=> ADP + dCTP (R02326, EC 2.7.4.6). Catalysed by nucleoside-diphosphate kinase: RBAM_020890.
Step 7: New starting compound: UDP <=> dUDP. dUDP + Thioredoxin disulfide + H2O <=> Thioredoxin + UDP (R02018, EC 1.17.4.1). Catalysed by ribonucleoside-diphosphate reductase alpha chain: nrdE; ribonucleoside-diphosphate reductase beta chain: nrdF.
Step 8: dUDP <=> dUTP. ATP + dUDP <=> ADP + dUTP (R02331, EC 2.7.4.6). Catalysed by nucleoside-diphosphate kinase: RBAM_020890.

Siroheme biosynthesis, glutamyl-tRNA => siroheme (module M00846, complete in this genome):
Step 1: L-Glutamyl-tRNA(Glu) <=> (S)-4-Amino-5-oxopentanoate. Reaction R04109 (RBAM_025230), as in step 1 of module M00926.
Step 2: (S)-4-Amino-5-oxopentanoate <=> 5-Aminolevulinate. Reaction R02272 (RBAM_008800, RBAM_025180), as in step 2 of module M00926.
Step 3: 5-Aminolevulinate <=> Porphobilinogen. Reaction R00036 (hemB), as in step 3 of module M00926.
Step 4: Porphobilinogen <=> Hydroxymethylbilane. Reaction R00084 (hemC), as in step 4 of module M00926.
Step 5: Hydroxymethylbilane <=> Uroporphyrinogen III. Reaction R03165 (RBAM_012310, RBAM_025200, cobA), as in step 5 of module M00926.
Step 6: Uroporphyrinogen III <=> Precorrin 2. 2 S-Adenosyl-L-methionine + Uroporphyrinogen III <=> 2 S-Adenosyl-L-homocysteine + Precorrin 2 (R03194, EC 2.1.1.107). Catalysed by uroporphyrin-III C-methyltransferase: cobA (RBAM_015440); uroporphyrinogen III methyltransferase / synthase: cobA.
Step 7: Precorrin 2 <=> Sirohydrochlorin. Precorrin 2 + NAD+ <=> Sirohydrochlorin + NADH + H+ (R03947, EC 1.3.1.76). Catalysed by precorrin-2 dehydrogenase: RBAM_015460.
Step 8: Sirohydrochlorin <=> Siroheme. Siroheme + 2 H+ <=> Fe2+ + Sirohydrochlorin (R02864, EC 4.99.1.4). Catalysed by sirohydrochlorin ferrochelatase: RBAM_015450.

PreQ1 biosynthesis, GTP => 7-Aminomethyl-7-deazaguanine (module M00988, complete in this genome):
Step 1: GTP <=> Formamidopyrimidine nucleoside triphosphate. Reaction R00428 (folE), as in step 1 of module M00126.
Step 2: Formamidopyrimidine nucleoside triphosphate <=> 2,5-Diaminopyrimidine nucleoside triphosphate. Reaction R05046 (folE), as in step 2 of module M00126.
Step 3: 2,5-Diaminopyrimidine nucleoside triphosphate <=> 2,5-Diamino-6-(5'-triphosphoryl-3',4'-trihydroxy-2'-oxopentyl)-amino-4-oxopyrimidine. Reaction R05048 (folE), as in step 3 of module M00126.
Step 4: 2,5-Diamino-6-(5'-triphosphoryl-3',4'-trihydroxy-2'-oxopentyl)-amino-4-oxopyrimidine <=> 7,8-Dihydroneopterin 3'-triphosphate. Reaction R04639 (folE), as in step 4 of module M00126.
Step 5: 7,8-Dihydroneopterin 3'-triphosphate <=> 6-Carboxy-5,6,7,8-tetrahydropterin. 7,8-Dihydroneopterin 3'-triphosphate + H2O <=> 6-Carboxy-5,6,7,8-tetrahydropterin + Acetaldehyde + Triphosphate (R09959, EC 4.1.2.50). Catalysed by 6-pyruvoyltetrahydropterin/6-carboxytetrahydropterin synthase: queD (RBAM_013500).
Step 6: 6-Carboxy-5,6,7,8-tetrahydropterin <=> 7-Carboxy-7-carbaguanine. 6-Carboxy-5,6,7,8-tetrahydropterin <=> 7-Carboxy-7-carbaguanine + Ammonia (R10002, EC 4.3.99.3). Catalysed by 7-carboxy-7-deazaguanine synthase: queE (RBAM_013510).
Step 7: 7-Carboxy-7-carbaguanine <=> 7-Cyano-7-carbaguanine. 2 ATP + Ammonia + 7-Carboxy-7-carbaguanine <=> 2 AMP + 2 Diphosphate + 7-Cyano-7-carbaguanine (R09978, EC 6.3.4.20). Catalysed by 7-cyano-7-deazaguanine synthase: queC (RBAM_013490).
Step 8: 7-Cyano-7-carbaguanine <=> 7-Aminomethyl-7-carbaguanine. 7-Aminomethyl-7-carbaguanine + 2 NADP+ <=> 7-Cyano-7-carbaguanine + 2 NADPH + 2 H+ (R07605, EC 1.7.1.13). Catalysed by 7-cyano-7-deazaguanine reductase: queF (RBAM_013520).

Shikimate pathway, phosphoenolpyruvate + erythrose-4P => chorismate (module M00022, complete in this genome):
Step 1: Phosphoenolpyruvate + D-Erythrose 4-phosphate <=> 2-Dehydro-3-deoxy-D-arabino-heptonate 7-phosphate. Phosphoenolpyruvate + D-Erythrose 4-phosphate + H2O <=> 2-Dehydro-3-deoxy-D-arabino-heptonate 7-phosphate + Orthophosphate (R01826, EC 2.5.1.54). Catalysed by 3-deoxy-7-phosphoheptulonate synthase / chorismate mutase: aroF (RBAM_026870).
Step 2: 2-Dehydro-3-deoxy-D-arabino-heptonate 7-phosphate <=> 3-Dehydroquinate. 2-Dehydro-3-deoxy-D-arabino-heptonate 7-phosphate <=> 3-Dehydroquinate + Orthophosphate (R03083, EC 4.2.3.4). Catalysed by 3-dehydroquinate synthase: RBAM_020860.
Step 3: 3-Dehydroquinate <=> 3-Dehydroshikimate. 3-Dehydroquinate <=> 3-Dehydroshikimate + H2O (R03084, EC 4.2.1.10). Catalysed by 3-dehydroquinate dehydratase I: RBAM_008080.
Step 4: 3-Dehydroshikimate <=> Shikimate. Shikimate + NADP+ <=> 3-Dehydroshikimate + NADPH + H+ (R02413, EC 1.1.1.25). Catalysed by shikimate dehydrogenase: RBAM_023960.
Step 5: Shikimate <=> Shikimate 3-phosphate. ATP + Shikimate <=> ADP + Shikimate 3-phosphate (R02412, EC 2.7.1.71). Catalysed by shikimate kinase: RBAM_003410.
Step 6: Shikimate 3-phosphate <=> 5-O-(1-Carboxyvinyl)-3-phosphoshikimate. Phosphoenolpyruvate + Shikimate 3-phosphate <=> Orthophosphate + 5-O-(1-Carboxyvinyl)-3-phosphoshikimate (R03460, EC 2.5.1.19). Catalysed by 3-phosphoshikimate 1-carboxyvinyltransferase: aroA (RBAM_020760).
Step 7: 5-O-(1-Carboxyvinyl)-3-phosphoshikimate <=> Chorismate. 5-O-(1-Carboxyvinyl)-3-phosphoshikimate <=> Chorismate + Orthophosphate (R01714, EC 4.2.3.5). Catalysed by chorismate synthase: aroC (RBAM_020870).

UDP-MurNAc biosynthesis, Fru-6P => UDP-MurNAc (module M00995, complete in this genome):
Step 1: D-Fructose 6-phosphate <=> D-Glucosamine 6-phosphate. L-Glutamine + D-Fructose 6-phosphate <=> L-Glutamate + D-Glucosamine 6-phosphate (R00768, EC 2.6.1.16). Catalysed by glutamine---fructose-6-phosphate transaminase (isomerizing): glmS (RBAM_002320).
Step 2: D-Glucosamine 6-phosphate <=> alpha-D-Glucosamine 1-phosphate. alpha-D-Glucosamine 1-phosphate <=> D-Glucosamine 6-phosphate (R02060, EC 5.4.2.10). Catalysed by phosphoglucosamine mutase: RBAM_002300.
Step 3: alpha-D-Glucosamine 1-phosphate <=> N-Acetyl-alpha-D-glucosamine 1-phosphate. Acetyl-CoA + alpha-D-Glucosamine 1-phosphate <=> CoA + N-Acetyl-alpha-D-glucosamine 1-phosphate (R05332, EC 2.3.1.157). Catalysed by bifunctional UDP-N-acetylglucosamine pyrophosphorylase / glucosamine-1-phosphate N-acetyltransferase: glmU (RBAM_000590).
Step 4: N-Acetyl-alpha-D-glucosamine 1-phosphate <=> UDP-N-acetyl-alpha-D-glucosamine. UTP + N-Acetyl-alpha-D-glucosamine 1-phosphate <=> Diphosphate + UDP-N-acetyl-alpha-D-glucosamine (R00416, EC 2.7.7.23). Catalysed by bifunctional UDP-N-acetylglucosamine pyrophosphorylase / glucosamine-1-phosphate N-acetyltransferase: glmU.
Step 5: UDP-N-acetyl-alpha-D-glucosamine <=> UDP-N-acetyl-3-(1-carboxyvinyl)-D-glucosamine. Phosphoenolpyruvate + UDP-N-acetyl-alpha-D-glucosamine <=> UDP-N-acetyl-3-(1-carboxyvinyl)-D-glucosamine + Orthophosphate (R00660, EC 2.5.1.7). Catalysed by UDP-N-acetylglucosamine 1-carboxyvinyltransferase: murA (RBAM_033920), RBAM_034260.
Step 6: UDP-N-acetyl-3-(1-carboxyvinyl)-D-glucosamine <=> UDP-N-acetylmuramate. UDP-N-acetylmuramate + NAD+ <=> UDP-N-acetyl-3-(1-carboxyvinyl)-D-glucosamine + NADH + H+ (R03191, EC 1.3.1.98). Catalysed by UDP-N-acetylmuramate dehydrogenase: RBAM_015090. Alternatively: UDP-N-acetylmuramate + NADP+ <=> UDP-N-acetyl-3-(1-carboxyvinyl)-D-glucosamine + NADPH + H+ (R03192, EC 1.3.1.98). Catalysed by UDP-N-acetylmuramate dehydrogenase: RBAM_015090.

Methylcitrate cycle (module M00982, complete in this genome):
Step 1: Oxaloacetate + Propanoyl-CoA <=> 2-Methylcitrate. 2-Methylcitrate + CoA <=> Propanoyl-CoA + Oxaloacetate + H2O (R00931, EC 2.3.3.5). Catalysed by 2-methylcitrate synthase: citZ.
Step 2: 2-Methylcitrate <=> 2-Methyl-trans-aconitate. Reaction R11263. No gene is listed for this step.
Step 3: 2-Methyl-trans-aconitate <=> (Z)-But-2-ene-1,2,3-tricarboxylate. Reaction R11264. No gene is listed for this step.
* Alternative to steps 2-3: 2-Methylcitrate <=> (Z)-But-2-ene-1,2,3-tricarboxylate. 2-Methylcitrate <=> (Z)-But-2-ene-1,2,3-tricarboxylate + H2O (R04424, EC 4.2.1.79). Catalysed by 2-methylcitrate dehydratase: RBAM_022410.
Step 4: (Z)-But-2-ene-1,2,3-tricarboxylate <=> (2S,3R)-3-Hydroxybutane-1,2,3-tricarboxylate. (2S,3R)-3-Hydroxybutane-1,2,3-tricarboxylate <=> (Z)-But-2-ene-1,2,3-tricarboxylate + H2O (R04425, EC 4.2.1.99). Catalysed by aconitate hydratase A / 2-methylisocitrate dehydratase: acnA.
Step 5: (2S,3R)-3-Hydroxybutane-1,2,3-tricarboxylate <=> Succinate. (2S,3R)-3-Hydroxybutane-1,2,3-tricarboxylate <=> Pyruvate + Succinate (R00409, EC 4.1.3.30). Catalysed by methylisocitrate lyase: prpB (RBAM_022400).
Step 6: Succinate <=> Fumarate. Reaction R02164 (sdhA, sdhB, sdhC), as in step 8 of module M00009.
Step 7: Fumarate <=> (S)-Malate. Reaction R01082 (fumC), as in step 9 of module M00009.
Step 8: (S)-Malate <=> Oxaloacetate. Reaction R00342 (mdh), as in step 10 of module M00009.

Ornithine biosynthesis, glutamate => ornithine (module M00028, complete in this genome):
Step 1: L-Glutamate <=> N-Acetyl-L-glutamate. Acetyl-CoA + L-Glutamate <=> CoA + N-Acetyl-L-glutamate (R00259, EC 2.3.1.1). Catalysed by glutamate N-acetyltransferase / amino-acid N-acetyltransferase: argJ (RBAM_011200).
Step 2: N-Acetyl-L-glutamate <=> N-Acetyl-L-glutamate 5-phosphate. ATP + N-Acetyl-L-glutamate <=> ADP + N-Acetyl-L-glutamate 5-phosphate (R02649, EC 2.7.2.8). Catalysed by acetylglutamate kinase: argB (RBAM_011210).
Step 3: N-Acetyl-L-glutamate 5-phosphate <=> N-Acetyl-L-glutamate 5-semialdehyde. N-Acetyl-L-glutamate 5-semialdehyde + Orthophosphate + NADP+ <=> N-Acetyl-L-glutamate 5-phosphate + NADPH + H+ (R03443, EC 1.2.1.38). Catalysed by N-acetyl-gamma-glutamyl-phosphate reductase: RBAM_011190.
Step 4: N-Acetyl-L-glutamate 5-semialdehyde <=> N-Acetylornithine. N-Acetylornithine + 2-Oxoglutarate <=> N-Acetyl-L-glutamate 5-semialdehyde + L-Glutamate (R02283, EC 2.6.1.11). Catalysed by acetylornithine/N-succinyldiaminopimelate aminotransferase: RBAM_011220.
Step 5: N-Acetylornithine <=> L-Ornithine. N-Acetylornithine + H2O <=> Acetate + L-Ornithine (R00669, EC 3.5.1.16). Catalysed by acetylornithine deacetylase: RBAM_019540. Alternatively: N-Acetylornithine + L-Glutamate <=> L-Ornithine + N-Acetyl-L-glutamate (R02282, EC 2.3.1.35). Catalysed by glutamate N-acetyltransferase / amino-acid N-acetyltransferase: argJ.

Cysteine biosynthesis, methionine => cysteine (module M00609, complete in this genome):
Step 1: L-Methionine <=> S-Adenosyl-L-methionine. Reaction R00177 (metK), as in step 1 of module M00034.
Step 2: S-Adenosyl-L-methionine <=> S-Adenosyl-L-homocysteine (R10404, EC 2.1.1.-). Catalysed by putative AdoMet-dependent methyltransferase: RBAM_024380.
Step 3: S-Adenosyl-L-homocysteine <=> S-Ribosyl-L-homocysteine. S-Adenosyl-L-homocysteine + H2O <=> S-Ribosyl-L-homocysteine + Adenine (R00194, EC 3.2.2.9). Catalysed by adenosylhomocysteine nucleosidase: mtnN.
Step 4: S-Ribosyl-L-homocysteine <=> L-Homocysteine. S-Ribosyl-L-homocysteine <=> (S)-4,5-Dihydroxypentane-2,3-dione + L-Homocysteine (R01291, EC 4.4.1.21). Catalysed by S-ribosylhomocysteine lyase: RBAM_027680.
Step 5: L-Homocysteine <=> L-Cystathionine. O-Acetyl-L-serine + L-Homocysteine <=> L-Cystathionine + Acetate (R10305, EC 2.5.1.134). Catalysed by cystathionine beta-synthase (O-acetyl-L-serine): RBAM_024360.
Step 6: L-Cystathionine <=> L-Cysteine. L-Cystathionine + H2O <=> L-Cysteine + Ammonia + 2-Oxobutanoate (R01001, EC 4.4.1.1). Catalysed by cystathionine gamma-lyase / homocysteine desulfhydrase: RBAM_024350.

Bacilysin biosynthesis, prephenate => bacilysin (module M00787, complete in this genome):
Step 1: Prephenate <=> 3-[(4R)-4-Hydroxycyclohexa-1,5-dien-1-yl]-2-oxopropanoate. Prephenate <=> 3-[(4R)-4-Hydroxycyclohexa-1,5-dien-1-yl]-2-oxopropanoate + CO2 (R10934, EC 4.1.1.100). Catalysed by prephenate decarboxylase: RBAM_034930.
